# De Novo Triacylglycerol Biosynthesis TG(21:0/19:0/i-21:0) (SMP0035447, PW036349)

Organism: Homo sapiens
Category: Metabolite Pathway / Metabolic

## Description
A triglyceride (TG, triacylglycerol, TAG, or triacylglyceride) is an ester derived from glycerol and three fatty acids. Triglycerides are the main constituents of body fat in humans and other animals, as well as vegetable fat. They are also present in the blood to enable the bidirectional transference of adipose fat and blood glucose from the liver, and are a major component of human skin oils. (Wikipedia) De novo biosynthesis of triglycerides is also known as the phosphatidic acid pathway, and it is mainly associated with the liver and adipose tissue. All membrane-localized enzymes are coloured dark green in the image. First, dihydroxyacetone phosphate (or glycerone phosphate) from glycolysis is used by the cytosolic enzyme glycerol-3-phosphate dehydrogenase [NAD(+)] to synthesize sn-glycerol 3-phosphate. Second, the mitochondrial outer membrane enzyme glycerol-3-phosphate acyltransferase esterifies an acyl-group to the sn-1 position of sn-glycerol 3-phosphate to form 1-acyl-sn-glycerol 3-phosphate (lysophosphatidic acid or LPA). The next three steps are localized to the endoplasmic reticulum membrane. The enzyme 1-acyl-sn-glycerol-3-phosphate acyltransferase converts LPA into phosphatidic acid (1,2-diacyl-sn-glycerol 3-phosphate) by esterifying an acyl-group to the sn-2 position of the glycerol backbone. Next, magnesium-dependent phosphatidate phosphatase catalyzes the conversion of phosphatidic acid into diacylglycerol. Last, the enzyme diacylglycerol O-acyltransferase synthesizes triacylglycerol from diacylglycerol and a fatty acyl-CoA.

## Reactions
1. NADH + Dihydroxyacetone phosphate + Hydrogen Ion => NAD + Glycerol 3-phosphate; enzyme: Glycerol-3-phosphate dehydrogenase [NAD(+)], cytoplasmic (GPD1)
2. Heneicosanoyl-CoA + Glycerol 3-phosphate => Coenzyme A + LPA(21:0/0:0); enzyme: Glycerol-3-phosphate acyltransferase 1, mitochondrial (GPAM)
3. Nonadecanoyl-CoA + LPA(21:0/0:0) => Coenzyme A + PA(21:0/19:0); enzyme: 1-acyl-sn-glycerol-3-phosphate acyltransferase alpha (AGPAT1)
4. Water + PA(21:0/19:0) => DG(21:0/19:0/0:0) + Phosphate; enzyme: Phosphatidate phosphatase LPIN1 (LPIN1)
5. Isoheneicosanoyl-CoA + DG(21:0/19:0/0:0) => Coenzyme A + TG(21:0/19:0/i-21:0); enzyme: Diacylglycerol O-acyltransferase 1 (DGAT1)

## Linked pathways
Glycolysis via Dihydroxyacetone phosphate

## Proteins
Glycerol-3-phosphate acyltransferase 1, mitochondrial (GPAM, Q9HCL2); Glycerol-3-phosphate dehydrogenase [NAD(+)], cytoplasmic (GPD1, P21695); 1-acyl-sn-glycerol-3-phosphate acyltransferase alpha (AGPAT1, Q99943); Diacylglycerol O-acyltransferase 1 (DGAT1, O75907); Phosphatidate phosphatase LPIN1 (LPIN1, Q14693)

## Metabolites
Coenzyme A; DG(21:0/19:0/0:0); Dihydroxyacetone phosphate; Glycerol 3-phosphate; Heneicosanoyl-CoA; Hydrogen Ion; Isoheneicosanoyl-CoA; LPA(21:0/0:0); NAD; NADH; Nonadecanoyl-CoA; PA(21:0/19:0); Phosphate; TG(21:0/19:0/i-21:0); Water

## References
PMID 18238778, PMID 21873652, PMID 16214399, PMID 8944226, PMID 24549054, PMID 7772607, PMID 14702039, PMID 17974005